DNA replication - Thermococcus sp. 4557
KEGG pathway the03030
Organism: Thermococcus sp. 4557 (Prokaryotes > Archaea > Methanobacteriota > Thermococcus)
Derived from the reference map by orthology, which does not show that the pathway is active here.
Class: Genetic Information Processing > Replication and repair

Genes:
- GQS_03790: DNA primase [K02316; EC 2.7.7.101]
- rnhB (GQS_01035): ribonuclease HII [K03470; EC 3.1.26.4]
- GQS_05270: DNA-directed DNA polymerase, [K02319; EC 2.7.7.7]
- GQS_07200: DNA polymerase II small subunit [K02323; EC 2.7.7.7]
- GQS_07215: DNA polymerase II large subunit [K02322; EC 2.7.7.7]
- GQS_05040: MCM2/3/5 family DNA replication licensing factor [K10726; EC 5.6.2.3]
- GQS_06365: DNA primase small subunit [K02683; EC 2.7.7.102]
- GQS_06360: DNA primase large subunit [K18882]
- GQS_00795: DNA polymerase sliding clamp [K04802]
- GQS_08505: replication factor [K04801]
